Cardiolipin Biosynthesis CL(i-15:0/i-20:0/a-21:0/22:0) (PW557247)

Organism: Mus musculus
Category: Metabolic
Propagated by homology from PW502535

Description:
Cardiolipin (CL) is an important component of the inner mitochondrial membrane where it constitutes about 20% of the total lipid composition. It is essential for the optimal function of numerous enzymes that are involved in mitochondrial energy metabolism (Wikipedia). Cardiolipin biosynthesis occurs mainly in the mitochondria, but there also exists an alternative synthesis route for CDP-diacylglycerol that takes place in the endoplasmic reticulum. This second route may supplement this pathway. All membrane-localized enzymes are coloured dark green in the image. First, dihydroxyacetone phosphate (or glycerone phosphate) from glycolysis is used by the cytosolic enzyme glycerol-3-phosphate dehydrogenase [NAD(+)] to synthesize sn-glycerol 3-phosphate. Second, the mitochondrial outer membrane enzyme glycerol-3-phosphate acyltransferase esterifies an acyl-group to the sn-1 position of sn-glycerol 3-phosphate to form 1-acyl-sn-glycerol 3-phosphate (lysophosphatidic acid or LPA). Third, the enzyme 1-acyl-sn-glycerol-3-phosphate acyltransferase converts LPA into phosphatidic acid (PA or 1,2-diacyl-sn-glycerol 3-phosphate) by esterifying an acyl-group to the sn-2 position of the glycerol backbone. PA is then transferred to the inner mitochondrial membrane to continue cardiolipin synthesis. Fourth, magnesium-dependent phosphatidate cytidylyltransferase catalyzes the conversion of PA into CDP-diacylglycerol. Fifth, CDP-diacylglycerol--glycerol-3-phosphate 3-phosphatidyltransferase synthesizes phosphatidylglycerophosphate (PGP). Sixth, phosphatidylglycerophosphatase and protein-tyrosine phosphatase dephosphorylates PGP to form phosphatidylglycerol (PG). Last, cardiolipin synthase catalyzes the synthesis of cardiolipin by transferring a phosphatidyl group from a second CDP-diacylglycerol to PG. It requires a divalent metal cation cofactor.

Reactions among these elements:
1. Dihydroxyacetone phosphate + NADH => Glycerol 3-phosphate + NAD; catalysed by Glycerol-3-phosphate dehydrogenase [NAD(+)], cytoplasmic (Gpd1)
2. Isopentadecanoyl-CoA + Glycerol 3-phosphate => Coenzyme A + LysoPA(i-15:0/0:0); catalysed by Glycerol-3-phosphate acyltransferase

Proteins:
Glycerol-3-phosphate dehydrogenase [NAD(+)], cytoplasmic (Gpd1, P13707); Glycerol-3-phosphate dehydrogenase [NAD(+)], cytoplasmic (Gpd1, Q5DTS5); 1-Acyl-sn-glycerol-3-phosphate acyltransferase epsilon (Agpat5, Q9D1E8); 1-acyl-sn-glycerol-3-phosphate acyltransferase epsilon (Agpat5, Q8CGN6); Phosphatidate cytidylyltransferase 2 (Cds2, Q99L43); Phosphatidate cytidylyltransferase 2 (Cds2, Q6NSU1); CDP-diacylglycerol--glycerol-3-phosphate 3-phosphatidyltransferase, mitochondrial (Pgs1, Q8BHF7); CDP-diacylglycerol--glycerol-3-phosphate 3-phosphatidyltransferase, mitochondrial (Pgs1, Q8R4R7); Phosphatidylglycerophosphatase and protein-tyrosine phosphatase 1 (Ptpmt1, Q66GT5); Phosphatidylglycerophosphatase and protein-tyrosine phosphatase 1 (Ptpmt1, Q9D622); Glycerol-3-phosphate acyltransferase; Cardiolipin synthase

Genes in the diagram:
Gpam, Crls1

Metabolites:
CDP-DG(i-15:0/i-20:0); Coenzyme A; Cytidine monophosphate; Cytidine triphosphate; Dihydroxyacetone phosphate; Glycerol 3-phosphate; Hydrogen Ion; Isoeicosanoyl-CoA; Isopentadecanoyl-CoA; LysoPA(i-15:0/0:0); NAD; NADH; PG(16:0/16:0); Phosphate; Pyrophosphate; Water